Lysine degradation - Wolbachia endosymbiont of Onchocerca ochengi
KEGG pathway woo00310
Organism: Wolbachia endosymbiont of Onchocerca ochengi (Prokaryotes > Bacteria > Alphaproteobacteria > Wolbachia)
Projected from a reference pathway through KEGG orthologs, so not all of it need apply to this organism.
Class: Metabolism > Amino acid metabolism

[Reactions]
- [Dihydrolipoyllysine-residue succinyltransferase] S-glutaryldihydrolipoyllysine => Glutaryl-CoA. Glutaryl-CoA + Enzyme N6-(dihydrolipoyl)lysine <=> CoA + [Dihydrolipoyllysine-residue succinyltransferase] S-glutaryldihydrolipoyllysine (R02571, EC 2.3.1.61). Catalysed by 2-oxoglutarate dehydrogenase E2 component (dihydrolipoamide succinyltransferase): wOo_02620.
- Enzyme N6-(dihydrolipoyl)lysine => Enzyme N6-(lipoyl)lysine. Enzyme N6-(dihydrolipoyl)lysine + NAD+ <=> Enzyme N6-(lipoyl)lysine + NADH + H+ (R07618, EC 1.8.1.4). Catalysed by dihydrolipoyl dehydrogenase: wOo_00040, wOo_09510.
